Pyrimidine metabolism in Bordetella parapertussis Bpp5
Subsystem of KBase model GCF_000317935.1, a genome-scale metabolic model of Bordetella parapertussis Bpp5. It holds 28 reactions and 31 genes.
The model file names no subsystems; reactions are grouped by the subsystem or pathway that their identifiers have in BiGG, VMH, KEGG or MetaCyc, so a group may be only a fragment of its pathway.

reaction | equation | compartment | EC | gene rule | PMID
ATP:CMP phosphotransferase | ATP + CMP + H+ ⇌ ADP + CDP | cytosol | 2.7.4.14, 2.7.4.25 | BN117_1657 and BN117_2372 | -
2'-Deoxycytidine diphosphate:oxidized-thioredoxin 2'-oxidoreductase | CDP + trdrd → H2O + dCDP + trdox | cytosol | 1.17.4.1 | BN117_3978 or BN117_3977 | -
ATP:dCDP phosphotransferase | ATP + dCDP ⇌ ADP + dCTP | cytosol | 2.7.4.6 | BN117_2931 | -
dCTP aminohydrolase | H2O + H+ + dCTP → NH3 + dUTP | cytosol | 3.5.4.13 | BN117_0791 | -
ATP:dUDP phosphotransferase | ATP + dUDP ⇌ ADP + dUTP | cytosol | 2.7.4.6 | BN117_2931 | -
dUTP nucleotidohydrolase | H2O + dUTP → PPi + 2 H+ + dUMP | cytosol | 3.6.1.19, 3.6.1.23 | BN117_2044 | -
2'-Deoxyuridine 5'-monophosphate phosphohydrolase | H2O + dUMP → Phosphate + Deoxyuridine | cytosol | 3.1.3.5 | BN117_2755 | -
deoxyuridine:orthophosphate 2-deoxy-D-ribosyltransferase | Phosphate + Deoxyuridine ⇌ Uracil + deoxyribose-1-phosphate | cytosol | 2.4.2.1, 2.4.2.23, 2.4.2.3 | BN117_4260 | -
uracil hydro-lyase (adding D-ribose 5-phosphate;pseudouridine-5'-phosphate-forming) | Uracil + ribose-5-phosphate → H2O + Pseudouridine 5'-phosphate | cytosol | 3.2.-.-, 4.2.1.70 | (BN117_2015 and BN117_2383 and BN117_2997) or (BN117_3281 and BN117_3002 and BN117_3162) | -
UMP:diphosphate phospho-alpha-D-ribosyltransferase | Uracil + PRPP → PPi + H+ + UMP | cytosol | 2.4.2.9 | BN117_3503 | -
ATP:UMP phosphotransferase | ATP + H+ + UMP → ADP + UDP | cytosol | 2.7.4.14, 2.7.4.22, 2.7.4.4 | - | -
5,10-Methylenetetrahydrofolate:dUMP C-methyltransferase | 5-10-Methylenetetrahydrofolate + dUMP → dTMP + Dihydrofolate | cytosol | 2.1.1.45 | BN117_0818 | -
ATP:dTMP phosphotransferase | ATP + H+ + dTMP ⇌ ADP + dTDP | cytosol | 2.7.4.12, 2.7.4.13, 2.7.4.9 | BN117_2470 | -
ATP:dTDP phosphotransferase | ATP + dTDP ⇌ ADP + TTP | cytosol | 2.7.4.6 | BN117_2931 | -
ATP:dCMP phosphotransferase | ATP + H+ + dCMP ⇌ ADP + dCDP | cytosol | 2.7.4.14, 2.7.4.25 | BN117_1657 and BN117_2372 | -
NADPH:oxidized-thioredoxin oxidoreductase | NADPH + H+ + trdox ⇌ NADP + trdrd | cytosol | 1.6.4.5, 1.8.1.9 | BN117_1202 and BN117_4216 and BN117_4426 | -
2'-Deoxyuridine 5'-diphosphate:oxidized-thioredoxin 2'-oxidoreductase | UDP + trdrd → H2O + dUDP + trdox | cytosol | 1.17.4.1 | BN117_3978 or BN117_3977 | -
ATP:CDP phosphotransferase | ATP + CDP ⇌ ADP + CTP | cytosol | 2.7.4.6 | BN117_2931 | -
UTP:ammonia ligase(ADP-forming) | ATP + NH3 + UTP ⇌ ADP + Phosphate + CTP + 2 H+ | cytosol | 6.3.4.2 | BN117_3219 | -
CTP aminohydrolase | H2O + CTP + H+ → NH3 + UTP | cytosol | 3.5.4.13 | BN117_0791 | -
UTP:L-glutamine amido-ligase (ADP-forming) | H2O + ATP + L-Glutamine + UTP → ADP + Phosphate + L-Glutamate + CTP + 2 H+ | cytosol | 6.3.4.2 | BN117_3219 | -
ATP:UDP phosphotransferase | ATP + UDP ⇌ ADP + UTP | cytosol | 2.7.4.6 | BN117_2931 | -
Orotidine-5'-phosphate:diphosphate phospho-alpha-D-ribosyl-transferase | PRPP + Orotate → PPi + H+ + Orotidylic acid | cytosol | 2.4.2.10 | BN117_4134 | -
orotidine-5'-phosphate carboxy-lyase (UMP-forming) | H+ + Orotidylic acid → CO2 + UMP | cytosol | 4.1.1.23 | BN117_0902 | -
(S)-Dihydroorotate amidohydrolase | H2O + S-Dihydroorotate ⇌ H+ + N-Carbamoyl-L-aspartate | cytosol | 3.5.2.3 | BN117_3525 and BN117_0922 and BN117_4003 | -
ITP:cytidine 5'-phosphotransferase | ITP + Cytidine ⇌ CMP + H+ + IDP | cytosol | 2.7.1.48 | BN117_1657 and BN117_2372 | -
hydrogen-carbonate:L-glutamine amido-ligase (ADP-forming, carbamate-phosphorylating) | H2O + 2 ATP + L-Glutamine + H2CO3 → 2 ADP + Phosphate + L-Glutamate + 2 H+ + Carbamoylphosphate | cytosol | 6.3.5.5 | BN117_3422 and BN117_3421 | -
Carbamoyl-phosphate:L-aspartate carbamoyltransferase | L-Aspartate + Carbamoylphosphate → Phosphate + H+ + N-Carbamoyl-L-aspartate | cytosol | 2.1.3.2 | BN117_4004 and BN117_1938 | -

Genes: BN117_1657, BN117_2372, BN117_2931, BN117_0902, BN117_4134, BN117_3525, BN117_0922, BN117_4003, BN117_2015, BN117_2383, BN117_2997, BN117_3281, BN117_3002, BN117_3162, BN117_3503, BN117_3219, BN117_4004, BN117_1938, BN117_0791, BN117_3422, BN117_3421, BN117_3978, BN117_3977, BN117_2755, BN117_4260, BN117_2044, BN117_2470, BN117_1202, BN117_4216, BN117_4426, BN117_0818